One subsystem of YL58 (AGStecher/OMM12-Resource), a genome-scale metabolic model of Blautia producta: 6 reactions and 1 gene.

1. fumarate reductase, EC 1.3.5.1
   Fumarate + Menaquinol 8 => Succinate + Menaquinone 8  (cytosol)
   Genes: QQQ94832_1

2. fumarate reductase complex (i.e. FRD, involved in anaerobic respiration, repressed in aerobic respiration), EC 1.3.5.1
   Succinate + Ubiquinone-8 => Fumarate + Ubiquinol-8  (cytosol)

3. fumarate reductase, EC 1.3.5.1
   Fumarate + 2-Demethylmenaquinol 8 => Succinate + 2-Demethylmenaquinone 8  (cytosol)
   Genes: QQQ94832_1

4. Succinic dehydrogenase, EC 1.3.5.1
   Succinate + Ubiquinone-6 => Fumarate + Ubiquinol-6  (cytosol)

5. succinate dehydrogenase (menaquinol 7:0 proton), EC 1.3.5.1
   Fumarate [cytosol] + mql7 [extracellular space] <=> Succinate [cytosol] + Menaquinone 7 [extracellular space]
   Genes: QQQ94832_1

6. succinate dehydrogenase (methylmenaquinol 7: 0proton), EC 1.3.5.1
   Fumarate [cytosol] + methymenaquinol 7 [extracellular space] => Succinate [cytosol] + methylmenaquinone 7 [extracellular space]
   Genes: QQQ94832_1

Subsystem: glycerol-3-phosphate to fumarate electron transfer